Enterobacter-Hormaechei (paromita98/RECONSTRUCTION-OF-GENOME-SCALE-METABOLIC-MODEL): lipid IVA biosynthesis (P. putida)
Organism: Enterobacter hormaechei
6 reactions and 6 genes.

- UDP-N-acetylglucosamine + HMA -> UDP-3-O-(beta-hydroxymyristoyl)-N-acetylglucosamine + ACP in the cytosol. (R)-3-Hydroxytetradecanoly-[acyl-carrier-protein]:UDP-N-acetyl-glucosamine 3-O-(3-hydroxytetradecanoyl)transferase (EC 2.3.1.129), encoded by NZ_CP035385_1_828565_829350.
- H2O + UDP-3-O-(beta-hydroxymyristoyl)-N-acetylglucosamine <-> Acetate + UDP-3-O-(beta-hydroxymyristoyl)-D-glucosamine in the cytosol. UDP-3-O-[(3R)-3-hydroxymyristoyl]-N-acetylglucosamine amidohydrolase (EC 3.5.1.108), encoded by NZ_CP035385_1_732391_733302.
- UDP-3-O-(beta-hydroxymyristoyl)-D-glucosamine + HMA -> H+ + UDP-2,3-bis(3-hydroxytetradecanoyl)glucosamine + ACP in the cytosol. (3R)-3-hydroxymyristoyl-[acyl-carrier protein]:UDP-3-O-[(3R)-3-hydroxymyristoyl]-alpha-D-glucosamine N-acetyltransferase (EC 2.3.1.191), encoded by NZ_CP035385_1_826982_827986.
- H2O + UDP-2,3-bis(3-hydroxytetradecanoyl)glucosamine -> 2 H+ + UMP + Lipid X in the cytosol. UDP-2,3-bis[(3R)-3-hydroxymyristoyl]-alpha-D-glucosamine 2,3-bis[(3R)-3-hydroxymyristoyl]-beta-D-glucosaminyl 1-phosphate phosphohydrolase (EC 3.6.1.54), encoded by NZ_CP035385_1_1114849_1114130.
- UDP-2,3-bis(3-hydroxytetradecanoyl)glucosamine + Lipid X <-> UDP + Lipid A disaccharide in the cytosol. UDP-2,3-bis(3-hydroxytetradecanoyl)glucosamine:2,3-bis-(3-hydroxytetradecanoyl)-alpha-D-glucosaminyl-1-phosphate 2,3-bis(3-hydroxytetradecanoyl)-glucosaminyltransferase (EC 2.4.1.182), encoded by NZ_CP035385_1_829350_830447.
- ATP + Lipid A disaccharide -> H+ + ADP + Lipid IV(A) in the cytosol. ATP:2,3,2',3'-tetrakis(3-hydroxytetradecanoyl)-D-glucosaminyl-beta-D-1,6-glucosaminyl-alpha-phosphate 4-O'-phosphotransferase (EC 2.7.1.130), encoded by NZ_CP035385_1_1564638_1565537.

Genes: NZ_CP035385_1_1114849_1114130, NZ_CP035385_1_732391_733302, NZ_CP035385_1_829350_830447, NZ_CP035385_1_1564638_1565537, NZ_CP035385_1_826982_827986, NZ_CP035385_1_828565_829350